# Cardiolipin Biosynthesis CL(20:3(11Z,14Z,17Z)/18:0/22:5(4Z,7Z,10Z,13Z,16Z)/22:6(4Z,7Z,10Z,13Z,16Z,19Z)) (SMP0694526)

Organism: Rattus norvegicus
Category: Metabolite Pathway / Metabolic

## Description
Cardiolipin (CL) is an important component of the inner mitochondrial membrane where it constitutes about 20% of the total lipid composition. It is essential for the optimal function of numerous enzymes that are involved in mitochondrial energy metabolism (Wikipedia). Cardiolipin biosynthesis occurs mainly in the mitochondria, but there also exists an alternative synthesis route for CDP-diacylglycerol that takes place in the endoplasmic reticulum. This second route may supplement this pathway. All membrane-localized enzymes are coloured dark green in the image. First, dihydroxyacetone phosphate (or glycerone phosphate) from glycolysis is used by the cytosolic enzyme glycerol-3-phosphate dehydrogenase [NAD(+)] to synthesize sn-glycerol 3-phosphate. Second, the mitochondrial outer membrane enzyme glycerol-3-phosphate acyltransferase esterifies an acyl-group to the sn-1 position of sn-glycerol 3-phosphate to form 1-acyl-sn-glycerol 3-phosphate (lysophosphatidic acid or LPA). Third, the enzyme 1-acyl-sn-glycerol-3-phosphate acyltransferase converts LPA into phosphatidic acid (PA or 1,2-diacyl-sn-glycerol 3-phosphate) by esterifying an acyl-group to the sn-2 position of the glycerol backbone. PA is then transferred to the inner mitochondrial membrane to continue cardiolipin synthesis. Fourth, magnesium-dependent phosphatidate cytidylyltransferase catalyzes the conversion of PA into CDP-diacylglycerol. Fifth, CDP-diacylglycerol--glycerol-3-phosphate 3-phosphatidyltransferase synthesizes phosphatidylglycerophosphate (PGP). Sixth, phosphatidylglycerophosphatase and protein-tyrosine phosphatase dephosphorylates PGP to form phosphatidylglycerol (PG). Last, cardiolipin synthase catalyzes the synthesis of cardiolipin by transferring a phosphatidyl group from a second CDP-diacylglycerol to PG. It requires a divalent metal cation cofactor.

## References
PMID 15057822, PMID 22673903, PMID 15489334, PMID 15632090